Chlorocyclohexane and chlorobenzene degradation - Rhodococcus sp. BH4
KEGG pathway rhbh00361
Organism: Rhodococcus sp. BH4 (Prokaryotes > Bacteria > Actinomycetota > Rhodococcus)
Genes are placed on KEGG's reference pathway by orthology. The organism may not use every step.
Only part of this genome's gene assignments is listed here.
Class: Metabolism > Xenobiotics biodegradation and metabolism

## Reactions
* 2-Chloromaleylacetate => 2-Maleylacetate. 2-Chloromaleylacetate + NADH <=> 2-Maleylacetate + NAD+ + Cl- (R05355, EC 1.3.1.32). Catalysed by maleylacetate reductase: A0W34_04170.
* 2,5-Dichloro-4-oxohex-2-enedioate => 2-Chloro-3-oxoadipate. 2,5-Dichloro-4-oxohex-2-enedioate + 2 NADH + 2 H+ <=> 2-Chloro-3-oxoadipate + Hydrochloric acid + 2 NAD+ (R06848, EC 1.3.1.32). Catalysed by maleylacetate reductase: A0W34_04170.
* 4-Chlorocatechol => 3-Chloro-cis,cis-muconate. 4-Chlorocatechol + Oxygen <=> 3-Chloro-cis,cis-muconate (R04258, EC 1.13.11.1). Catalysed by catechol 1,2-dioxygenase: A0W34_26005.
* 3-Chloro-cis,cis-muconate => Protoanemonin. 3-Chloro-cis,cis-muconate <=> Protoanemonin + Hydrochloric acid + CO2 (R05390, EC 5.5.1.1). Catalysed by muconate cycloisomerase: A0W34_26000.
* Tetrachlorocatechol => Tetrachloro-cis,cis-muconate. Tetrachlorocatechol + Oxygen <=> Tetrachloro-cis,cis-muconate (R09134, EC 1.13.11.1). Catalysed by catechol 1,2-dioxygenase: A0W34_26005.
* 2,3,5-Trichloromaleylacetate => 2,4-Dichloro-3-oxoadipate. 2,3,5-Trichloromaleylacetate + 2 NADH + 2 H+ <=> 2,4-Dichloro-3-oxoadipate + 2 NAD+ + Hydrochloric acid (R09137, EC 1.3.1.32). Catalysed by maleylacetate reductase: A0W34_04170.
* 2,3,5-Trichloromaleylacetate => 2,4-Dichloro-3-oxoadipate. 2,3,5-Trichloromaleylacetate + 2 NADPH + 2 H+ <=> 2,4-Dichloro-3-oxoadipate + 2 NADP+ + Hydrochloric acid (R09138, EC 1.3.1.32). Catalysed by maleylacetate reductase: A0W34_04170.
